One subsystem of SRR9220353.asm1 (Gibbons-Lab/2021_microbiome_course_data), a genome-scale metabolic model of an organism or community that the file does not name: 10 reactions and 8 genes.
The model file names no subsystems; reactions are grouped by the subsystem or pathway that their identifiers have in BiGG, VMH, KEGG or MetaCyc, so a group may be only a fragment of its pathway.

1. 6-phospho-beta-galactosidase
   H2O + Lactose-6-phosphate ⇌ D-Galactose 6-phosphate + Beta-D-Glucose  (cytosol)
   Genes: k141_42_210

2. ATP D-glucose 6-phosphotransferase
   ATP + Beta-D-Glucose → ADP + Beta D glucose 6 phosphate + H+  (cytosol)
   Genes: k141_66_278

3. Arbutin 6-phosphate glucohydrolase
   Arbutin 6-phosphate + H2O → Beta D glucose 6 phosphate + Hydroquinone  (cytosol)
   Genes: k141_40_85

4. Acetate CoA ligase AMP-forming
   Acetate + ATP → Acetyl adenylate + Diphosphate  (cytosol)
   Genes: k141_153_300

5. Acetyl adenylate CoA ligase AMP-forming
   Acetyl adenylate + CoA ⇌ Acetyl-CoA + AMP  (cytosol)
   Genes: k141_153_300

6. Hexokinase (D-glucose:ATP)
   ATP + D-Glucose → ADP + D-Glucose 6-phosphate + H+  (cytosol)
   Genes: k141_66_278

7. Hexokinase (D-fructose:ATP)
   ATP + D-Fructose → ADP + D-Fructose 6-phosphate + H+  (cytosol)
   Genes: k141_134_44

8. NAD synthase (nh3)
   ATP + Deamino-NAD+ + Ammonium → AMP + NAD+ + Diphosphate + H+  (cytosol)
   Genes: k141_153_241

9. Ribokinase reversible
   ATP + D-Ribose → ADP + Alpha-D-Ribose 5-phosphate + H+  (cytosol)
   Genes: k141_42_241

10. Tagatose-6-phosphate kinase
   ATP + D-Tagatose 6-phosphate → ADP + D-Tagatose 1,6-biphosphate + H+  (cytosol)
   Genes: k141_102_66

Genes: k141_42_210, k141_153_300, k141_40_85, k141_66_278, k141_134_44, k141_153_241, k141_42_241, k141_102_66

Subsystem: Carbohydrate Metabolism